Valine, leucine, and isoleucine metabolism in Megamonas funiformis YIT 11815
Subsystem of EMBL GEMs Megamonas funiformis YIT 11815, a genome-scale metabolic model of Megamonas funiformis YIT 11815. It holds 16 reactions and 11 genes.
The model file names no subsystems; reactions are grouped by the subsystem or pathway that their identifiers have in BiGG, VMH, KEGG or MetaCyc, so a group may be only a fragment of its pathway.

reaction | equation | compartment | EC | gene rule | PMID
Acetolactate synthase | H+ + 2 Pyruvate → (S)-2-Acetolactate + CO2 | cytosol | 2.2.1.6 | WP_008537269.1 and WP_008537270.1 | -
Ketol-acid reductoisomerase (2,3-dihydroxy-3-methylbutanoate) | (R)-2,3-Dihydroxy-3-methylbutanoate + Nicotinamide adenine dinucleotide phosphate ⇌ (S)-2-Acetolactate + H+ + Nicotinamide adenine dinucleotide phosphate - reduced | cytosol | 1.1.1.86 | WP_008537271.1 | -
Dihydroxy-acid dehydratase (2,3-dihydroxy-3-methylbutanoate) | (R)-2,3-Dihydroxy-3-methylbutanoate → 3-Methyl-2-oxobutanoate + H2O | cytosol | 4.2.1.9 | WP_008539522.1 | -
2-isopropylmalate synthase | 3-Methyl-2-oxobutanoate + Acetyl-CoA + H2O → 3-Carboxy-3-hydroxy-4-methylpentanoate + Coenzyme A + H+ | cytosol | 2.3.3.13 | WP_008539523.1 | -
2-isopropylmalate hydratase | 2-Isopropylmaleate + H2O ⇌ 3-Carboxy-3-hydroxy-4-methylpentanoate | cytosol | 4.2.1.33 | WP_008539525.1 and WP_008539526.1 | -
Valine transaminase | 2-Oxoglutarate + L-Valine ⇌ 3-Methyl-2-oxobutanoate + L-Glutamate | cytosol | 2.6.1.6 | WP_008538590.1 | -
Isoleucine transaminase | 2-Oxoglutarate + L-Isoleucine ⇌ (S)-3-Methyl-2-oxopentanoate + L-Glutamate | cytosol | 2.6.1.42 | WP_008538590.1 | -
Leucine transaminase | 2-Oxoglutarate + L-Leucine ⇌ 4-Methyl-2-oxopentanoate + L-Glutamate | cytosol | 2.6.1.67 | WP_008538590.1 | -
Leucine transaminase (irreversible) | 4-Methyl-2-oxopentanoate + L-Glutamate → 2-Oxoglutarate + L-Leucine | cytosol | 2.6.1.67 | WP_008539990.1 | -
3-isopropylmalate dehydrogenase | 3-Carboxy-2-hydroxy-4-methylpentanoate + Nicotinamide adenine dinucleotide → 3-Carboxy-4-methyl-2-oxopentanoate + H+ + Nicotinamide adenine dinucleotide - reduced | cytosol | 1.1.1.85 | WP_008539527.1 | -
2-Oxo-4-methyl-3-carboxypentanoate decarboxylation | 3-Carboxy-4-methyl-2-oxopentanoate + H+ → 4-Methyl-2-oxopentanoate + CO2 | cytosol | 1.1.1.85 | WP_008539527.1 (can also be spontaneous) | -
3-isopropylmalate dehydratase | 3-Carboxy-2-hydroxy-4-methylpentanoate ⇌ 2-Isopropylmaleate + H2O | cytosol | 4.2.1.33 | WP_008539525.1 and WP_008539526.1 | -
L-threonine deaminase | L-Threonine → 2-Oxobutanoate + Ammonium | cytosol | 4.3.1.19 | WP_008540139.1 | -
2-aceto-2-hydroxybutanoate synthase | 2-Oxobutanoate + H+ + Pyruvate → (S)-2-Aceto-2-hydroxybutanoate + CO2 | cytosol | 2.2.1.6 | WP_008537269.1 and WP_008537270.1 | -
Ketol-acid reductoisomerase (2-Acetolactate) | (S)-2-Aceto-2-hydroxybutanoate + H+ + Nicotinamide adenine dinucleotide phosphate - reduced ⇌ (R)-2,3-Dihydroxy-3-methylpentanoate + Nicotinamide adenine dinucleotide phosphate | cytosol | 1.1.1.86 | WP_008537271.1 | -
Dihydroxy-acid dehydratase (2,3-dihydroxy-3-methylpentanoate) | (R)-2,3-Dihydroxy-3-methylpentanoate → (S)-3-Methyl-2-oxopentanoate + H2O | cytosol | 4.2.1.9 | WP_008539522.1 | -

Genes: WP_008537269.1, WP_008537270.1, WP_008539522.1, WP_008538590.1, WP_008539527.1, WP_008539525.1, WP_008539526.1, WP_008539523.1, WP_008537271.1, WP_008539990.1, WP_008540139.1